modelKMX_COL (edkerk/pcSecYeastSpecies): Transport (part 58 of 111)
Organism: an organism or community that the file does not name
21465 reactions and 269 genes.
The model file names no subsystems; reactions are grouped by the subsystem or pathway that their identifiers have in BiGG, VMH, KEGG or MetaCyc, so a group may be only a fragment of its pathway.

9407. r_1620_complex_formation
   KLMA_30208_folding [cell envelope] => r 1620 complex [cytoplasm]

9408. r_1629_complex_formation
   KLMA_30208_folding [cell envelope] => r 1629 complex [cytoplasm]

9409. r_1641_complex_formation
   KLMA_30208_folding [cell envelope] => r 1641 complex [cytoplasm]

9410. r_1648_complex_formation
   KLMA_30208_folding [cell envelope] => r 1648 complex [cytoplasm]

9411. r_1650_complex_formation
   KLMA_30208_folding [cell envelope] => r 1650 complex [cytoplasm]

9412. r_1655_complex_formation
   KLMA_30208_folding [cell envelope] => r 1655 complex [cytoplasm]

9413. r_1670_complex_formation
   KLMA_30208_folding [cell envelope] => r 1670 complex [cytoplasm]

9414. r_1679_complex_formation
   KLMA_30208_folding [cell envelope] => r 1679 complex [cytoplasm]

9415. r_1704_complex_formation
   KLMA_30208_folding [cell envelope] => r 1704 complex [cytoplasm]

9416. r_1711_complex_formation
   KLMA_30208_folding [cell envelope] => r 1711 complex [cytoplasm]

9417. KLMA_30221 Signal peptidase (KLMA_30221_co_translation_TC_sec_SPC_complex)
   H2O [cytoplasm] + KLMA 30221 translocate 3 [cytoplasm] => KLMA_30221 [endoplasmic reticulum] + KLMA_30221_sp [endoplasmic reticulum]

9418. KLMA_30221_export sp to cytosol (KLMA_30221_export_sp_to_c)
   KLMA_30221_sp [endoplasmic reticulum] => KLMA 30221 sp [cytoplasm]

9419. KLMA_30221_ERADM_sec_Sbh1p_Sss1p_Ssh1p_Cdc48p_Ubx2p_Ufd1p_Npl4p_complex
   8 Ubiquitin for Transfer [cytoplasm] + KLMA_30221_misf_G5 [endoplasmic reticulum] => 8 Ubiquitin [cytoplasm] + KLMA 30221 misf G6 [cytoplasm]

9420. KLMA 30221 mature GLER COPI formation Arf1p Gea1p Gea2p Rer1p Erd2p Cop1p Sec26p Sec27p Sec21p Ret2p Sec28p Ret3p (KLMA_30221_GLER_COPI_formation_sec_Arf1p_Gea1p_Gea2p_Rer1p_Erd2p_Cop1p_Sec26p_Sec27p_Sec21p_Ret2p_Sec28p_Ret3p_complex)
   2 H2O [cytoplasm] + 2 GTP [cytoplasm] + KLMA 30221 mature[Golgi] [Golgi] => 2 H+ [cytoplasm] + 2 phosphate [cytoplasm] + 2 GDP [cytoplasm] + KLMA 30221 mature COPI G1 [cytoplasm]

9421. KLMA 30221 mature GLER COPI uncoating and fission Rer1p Ret2p Cop1p Sec27p Sec21p Bet1p (KLMA_30221_GLER_COPI_uncoating_and_fission_sec_Rer1p_Ret2p_Cop1p_Sec27p_Sec21p_Bet1p_complex)
   KLMA 30221 mature COPI G1 [cytoplasm] => KLMA_30221_mature [endoplasmic reticulum]

9422. Importing KLMA_30224 into n (KLMA_30224_importing_n)
   KLMA 30224 peptide [cytoplasm] => KLMA 30224 peptide [nucleus]

9423. export KLMA_30224 subunit from n (KLMA_30224_subunit_export_n)
   KLMA 30224 subunit [nucleus] => KLMA 30224 subunit [cytoplasm]

9424. KLMA_30233 Signal peptidase (KLMA_30233_co_translation_TC_sec_SPC_complex)
   H2O [cytoplasm] + KLMA 30233 translocate 3 [cytoplasm] => KLMA_30233 [endoplasmic reticulum] + KLMA_30233_sp [endoplasmic reticulum]

9425. KLMA_30233_ERNG_NG_OSTC_complex ER N-glycosylation (KLMA_30233_ERNG_NG_sec_OSTC_complex)
   3 Glucose(3)Mannose(9)GlucoseNAc(2)-PP-dolichol [endoplasmic reticulum] + KLMA_30233 [endoplasmic reticulum] => 3 dolichyl phosphate[endoplasmic reticulum] + KLMA_30233_G3M9 [endoplasmic reticulum]

9426. KLMA_30233_export sp to cytosol (KLMA_30233_export_sp_to_c)
   KLMA_30233_sp [endoplasmic reticulum] => KLMA 30233 sp [cytoplasm]

9427. KLMA 30233 M9 ERADM sec Sbh1p Sss1p Ssh1p Cdc48p Ubx2p Ufd1p Npl4p complex (KLMA_30233_ERADM_sec_Sbh1p_Sss1p_Ssh1p_Cdc48p_Ubx2p_Ufd1p_Npl4p_complex)
   8 Ubiquitin for Transfer [cytoplasm] + KLMA_30233_M9_misf_G5 [endoplasmic reticulum] => 8 Ubiquitin [cytoplasm] + KLMA 30233 M9 misf G6 [cytoplasm]

9428. KLMA 30233 M9 ERAD sec Dsk2p Rad23p Png1p Uba1p complex (KLMA_30233_ERAD7A_sec_Dsk2p_Rad23p_Png1p_Uba1p_complex)
   KLMA 30233 M9 misf G6 [cytoplasm] => 6 N-acetyl-alpha-D-glucosamine 1-phosphate [cytoplasm] + 21 D-mannose [endoplasmic reticulum] + KLMA 30233 misfolding [cytoplasm]

9429. KLMA 30233 M8 GNG G4 mature GLER COPI formation Arf1p Gea1p Gea2p Rer1p Erd2p Cop1p Sec26p Sec27p Sec21p Ret2p Sec28p Ret3p (KLMA_30233_GLER_COPI_formation_sec_Arf1p_Gea1p_Gea2p_Rer1p_Erd2p_Cop1p_Sec26p_Sec27p_Sec21p_Ret2p_Sec28p_Ret3p_complex)
   2 H2O [cytoplasm] + 2 GTP [cytoplasm] + KLMA 30233 M8 GNG G4 mature[Golgi] [Golgi] => 2 H+ [cytoplasm] + 2 phosphate [cytoplasm] + 2 GDP [cytoplasm] + KLMA 30233 M8 GNG G4 mature COPI G1 [cytoplasm]

9430. KLMA 30233 M8 GNG G4 mature GLER COPI uncoating and fission Rer1p Ret2p Cop1p Sec27p Sec21p Bet1p (KLMA_30233_GLER_COPI_uncoating_and_fission_sec_Rer1p_Ret2p_Cop1p_Sec27p_Sec21p_Bet1p_complex)
   KLMA 30233 M8 GNG G4 mature COPI G1 [cytoplasm] => KLMA_30233_mature [endoplasmic reticulum]

9431. KLMA_30233_M8_GNG_G4_mature_GLER3_final demand (KLMA_30233_GLER3_Final_demand)
   KLMA_30233_mature [endoplasmic reticulum] => KLMA_30233_folding [endoplasmic reticulum membrane]

9432. r_0908_2_fwd_complex_formation
   KLMA_30233_folding [endoplasmic reticulum membrane] => r 0908 2 fwd complex [cytoplasm]

9433. r_0908_2_rvs_complex_formation
   KLMA_30233_folding [endoplasmic reticulum membrane] => r 0908 2 rvs complex [cytoplasm]

9434. KLMA_30234 Signal peptidase (KLMA_30234_co_translation_TC_sec_SPC_complex)
   H2O [cytoplasm] + KLMA 30234 translocate 3 [cytoplasm] => KLMA_30234 [endoplasmic reticulum] + KLMA_30234_sp [endoplasmic reticulum]

9435. KLMA_30234_export sp to cytosol (KLMA_30234_export_sp_to_c)
   KLMA_30234_sp [endoplasmic reticulum] => KLMA 30234 sp [cytoplasm]

9436. KLMA_30234_GPI_G6_M9_Survaliancecplx formation of misfoled protein_Yos9p_Hrd1p_Hrd3p (KLMA_30234_ERADL_sec_Sbh1p_Sss1p_Ssh1p_Cdc48p_Ubx2p_Ufd1p_Npl4p_complex)
   8 Ubiquitin for Transfer [cytoplasm] + KLMA_30234_GPI_G6_M9_misf_G5 [endoplasmic reticulum] => 8 Ubiquitin [cytoplasm] + KLMA 30234 GPI G6 M9 misf G6 [cytoplasm]

9437. KLMA 30234 GPI G6 M9 ERAD sec Dsk2p Rad23p Png1p Uba1p complex (KLMA_30234_ERAD7A_sec_Dsk2p_Rad23p_Png1p_Uba1p_complex)
   KLMA 30234 GPI G6 M9 misf G6 [cytoplasm] => 2 N-acetyl-alpha-D-glucosamine 1-phosphate [cytoplasm] + 7 D-mannose [endoplasmic reticulum] + KLMA 30234 misfolding [cytoplasm]

9438. KLMA 30234 GPI G6 M8 GNG G4 mature LDSV Arf1p Sec3p Sec5p Sec6p Sec8p Sec10p Sec15p Exo70p Exo84p Sec4p Chc1p Clc1p (KLMA_30234_LDSV_sec_Arf1p_Sec3p_Sec5p_Sec6p_Sec8p_Sec10p_Sec15p_Exo70p_Exo84p_Sec4p_Chc1p_Clc1p_complex)
   H2O [cytoplasm] + GTP [cytoplasm] + KLMA 30234 GPI G6 M8 GNG G4 mature[Golgi] [Golgi] => H+ [cytoplasm] + phosphate [cytoplasm] + GDP [cytoplasm] + KLMA_30234_folding [cell envelope]

9439. r_1531_fwd_complex_formation
   KLMA_30234_folding [cell envelope] => r 1531 fwd complex [cytoplasm]

9440. r_1531_rvs_complex_formation
   KLMA_30234_folding [cell envelope] => r 1531 rvs complex [cytoplasm]

9441. r_1532_fwd_complex_formation
   KLMA_30234_folding [cell envelope] => r 1532 fwd complex [cytoplasm]

9442. r_1532_rvs_complex_formation
   KLMA_30234_folding [cell envelope] => r 1532 rvs complex [cytoplasm]

9443. r_1533_fwd_complex_formation
   KLMA_30234_folding [cell envelope] => r 1533 fwd complex [cytoplasm]

9444. r_1533_rvs_complex_formation
   KLMA_30234_folding [cell envelope] => r 1533 rvs complex [cytoplasm]

9445. r_1534_fwd_complex_formation
   KLMA_30234_folding [cell envelope] => r 1534 fwd complex [cytoplasm]

9446. r_1534_rvs_complex_formation
   KLMA_30234_folding [cell envelope] => r 1534 rvs complex [cytoplasm]

9447. r_1556_fwd_complex_formation
   KLMA_30234_folding [cell envelope] => r 1556 fwd complex [cytoplasm]

9448. r_1556_rvs_complex_formation
   KLMA_30234_folding [cell envelope] => r 1556 rvs complex [cytoplasm]

9449. r_1557_fwd_complex_formation
   KLMA_30234_folding [cell envelope] => r 1557 fwd complex [cytoplasm]

9450. r_1557_rvs_complex_formation
   KLMA_30234_folding [cell envelope] => r 1557 rvs complex [cytoplasm]

9451. r_1558_fwd_complex_formation
   KLMA_30234_folding [cell envelope] => r 1558 fwd complex [cytoplasm]

9452. r_1558_rvs_complex_formation
   KLMA_30234_folding [cell envelope] => r 1558 rvs complex [cytoplasm]

9453. r_1566_1_fwd_complex_formation
   KLMA_30234_folding [cell envelope] => r 1566 1 fwd complex [cytoplasm]

9454. r_1566_1_rvs_complex_formation
   KLMA_30234_folding [cell envelope] => r 1566 1 rvs complex [cytoplasm]

9455. r_1581_fwd_complex_formation
   KLMA_30234_folding [cell envelope] => r 1581 fwd complex [cytoplasm]

9456. r_1581_rvs_complex_formation
   KLMA_30234_folding [cell envelope] => r 1581 rvs complex [cytoplasm]

9457. r_1596_fwd_complex_formation
   KLMA_30234_folding [cell envelope] => r 1596 fwd complex [cytoplasm]

9458. r_1596_rvs_complex_formation
   KLMA_30234_folding [cell envelope] => r 1596 rvs complex [cytoplasm]

9459. r_1621_fwd_complex_formation
   KLMA_30234_folding [cell envelope] => r 1621 fwd complex [cytoplasm]

9460. r_1621_rvs_complex_formation
   KLMA_30234_folding [cell envelope] => r 1621 rvs complex [cytoplasm]

9461. r_1630_fwd_complex_formation
   KLMA_30234_folding [cell envelope] => r 1630 fwd complex [cytoplasm]

9462. r_1630_rvs_complex_formation
   KLMA_30234_folding [cell envelope] => r 1630 rvs complex [cytoplasm]

9463. r_1720_fwd_complex_formation
   KLMA_30234_folding [cell envelope] => r 1720 fwd complex [cytoplasm]

9464. r_1720_rvs_complex_formation
   KLMA_30234_folding [cell envelope] => r 1720 rvs complex [cytoplasm]

9465. Importing KLMA_30243 into m (KLMA_30243_importing_m)
   KLMA 30243 peptide [cytoplasm] => KLMA 30243 peptide [mitochondrion]

9466. export KLMA_30243 subunit from m (KLMA_30243_subunit_export_m)
   KLMA 30243 subunit [mitochondrion] => KLMA 30243 subunit [cytoplasm]

9467. KLMA_30247 Signal peptidase (KLMA_30247_co_translation_TC_sec_SPC_complex)
   H2O [cytoplasm] + KLMA 30247 translocate 3 [cytoplasm] => KLMA_30247 [endoplasmic reticulum] + KLMA_30247_sp [endoplasmic reticulum]

9468. KLMA_30247_OG_EROG_Pmt2p_Pmt5p_Pmt1p_Pmt6p_Pmt4p_Pmt3p_complex ER O-glycosylation (KLMA_30247_OG_EROG_sec_Pmt2p_Pmt5p_Pmt1p_Pmt6p_Pmt4p_Pmt3p_complex)
   dolichyl D-mannosyl phosphate [endoplasmic reticulum] + KLMA_30247 [endoplasmic reticulum] => dolichyl phosphate[endoplasmic reticulum] + KLMA_30247_OG_M1 [endoplasmic reticulum]

9469. KLMA_30247_OG_M1_ERNG_NG_OSTC_complex ER N-glycosylation (KLMA_30247_ERNG_NG_sec_OSTC_complex)
   3 Glucose(3)Mannose(9)GlucoseNAc(2)-PP-dolichol [endoplasmic reticulum] + KLMA_30247_OG_M1 [endoplasmic reticulum] => 3 dolichyl phosphate[endoplasmic reticulum] + KLMA_30247_OG_M1_G3M9 [endoplasmic reticulum]

9470. KLMA_30247_export sp to cytosol (KLMA_30247_export_sp_to_c)
   KLMA_30247_sp [endoplasmic reticulum] => KLMA 30247 sp [cytoplasm]

9471. KLMA 30247 OG M1 M9 ERADM sec Sbh1p Sss1p Ssh1p Cdc48p Ubx2p Ufd1p Npl4p complex (KLMA_30247_ERADM_sec_Sbh1p_Sss1p_Ssh1p_Cdc48p_Ubx2p_Ufd1p_Npl4p_complex)
   8 Ubiquitin for Transfer [cytoplasm] + KLMA_30247_OG_M1_M9_misf_G5 [endoplasmic reticulum] => 8 Ubiquitin [cytoplasm] + KLMA 30247 OG M1 M9 misf G6 [cytoplasm]

9472. KLMA 30247 OG M1 M9 ERAD sec Dsk2p Rad23p Png1p Uba1p complex (KLMA_30247_ERAD7A_sec_Dsk2p_Rad23p_Png1p_Uba1p_complex)
   KLMA 30247 OG M1 M9 misf G6 [cytoplasm] => 6 N-acetyl-alpha-D-glucosamine 1-phosphate [cytoplasm] + 22 D-mannose [endoplasmic reticulum] + KLMA 30247 misfolding [cytoplasm]

9473. KLMA 30247 OG M1 M8 GNG G4 GOG G2 mature GLER COPI formation Arf1p Gea1p Gea2p Rer1p Erd2p Cop1p Sec26p Sec27p Sec21p Ret2p Sec28p Ret3p (KLMA_30247_GLER_COPI_formation_sec_Arf1p_Gea1p_Gea2p_Rer1p_Erd2p_Cop1p_Sec26p_Sec27p_Sec21p_Ret2p_Sec28p_Ret3p_complex)
   2 H2O [cytoplasm] + 2 GTP [cytoplasm] + KLMA 30247 OG M1 M8 GNG G4 GOG G2 mature[Golgi] [Golgi] => 2 H+ [cytoplasm] + 2 phosphate [cytoplasm] + 2 GDP [cytoplasm] + KLMA 30247 OG M1 M8 GNG G4 GOG G2 mature COPI G1 [cytoplasm]

9474. KLMA 30247 OG M1 M8 GNG G4 GOG G2 mature GLER COPI uncoating and fission Rer1p Ret2p Cop1p Sec27p Sec21p Bet1p (KLMA_30247_GLER_COPI_uncoating_and_fission_sec_Rer1p_Ret2p_Cop1p_Sec27p_Sec21p_Bet1p_complex)
   KLMA 30247 OG M1 M8 GNG G4 GOG G2 mature COPI G1 [cytoplasm] => KLMA_30247_mature [endoplasmic reticulum]

9475. KLMA_30267 Signal peptidase (KLMA_30267_co_translation_TC_sec_SPC_complex)
   H2O [cytoplasm] + KLMA 30267 translocate 3 [cytoplasm] => KLMA_30267 [endoplasmic reticulum] + KLMA_30267_sp [endoplasmic reticulum]

9476. KLMA_30267_export sp to cytosol (KLMA_30267_export_sp_to_c)
   KLMA_30267_sp [endoplasmic reticulum] => KLMA 30267 sp [cytoplasm]

9477. KLMA_30267_Survaliancecplx formation of misfoled protein_Yos9p_Hrd1p_Hrd3p (KLMA_30267_ERADL_sec_Sbh1p_Sss1p_Ssh1p_Cdc48p_Ubx2p_Ufd1p_Npl4p_complex)
   8 Ubiquitin for Transfer [cytoplasm] + KLMA_30267_misf_G5 [endoplasmic reticulum] => 8 Ubiquitin [cytoplasm] + KLMA 30267 misf G6 [cytoplasm]

9478. KLMA 30267 mature LDSV Arf1p Sec3p Sec5p Sec6p Sec8p Sec10p Sec15p Exo70p Exo84p Sec4p Chc1p Clc1p (KLMA_30267_LDSV_sec_Arf1p_Sec3p_Sec5p_Sec6p_Sec8p_Sec10p_Sec15p_Exo70p_Exo84p_Sec4p_Chc1p_Clc1p_complex)
   H2O [cytoplasm] + GTP [cytoplasm] + KLMA 30267 mature[Golgi] [Golgi] => H+ [cytoplasm] + phosphate [cytoplasm] + GDP [cytoplasm] + KLMA_30267_folding [cell envelope]

9479. r_0176_2_complex_formation
   KLMA_30267_folding [cell envelope] => r 0176 2 complex [cytoplasm]

9480. KLMA_30269 Signal peptidase (KLMA_30269_co_translation_TC_sec_SPC_complex)
   H2O [cytoplasm] + KLMA 30269 translocate 3 [cytoplasm] => KLMA_30269 [endoplasmic reticulum] + KLMA_30269_sp [endoplasmic reticulum]

9481. KLMA_30269_ERNG_NG_OSTC_complex ER N-glycosylation (KLMA_30269_ERNG_NG_sec_OSTC_complex)
   2 Glucose(3)Mannose(9)GlucoseNAc(2)-PP-dolichol [endoplasmic reticulum] + KLMA_30269 [endoplasmic reticulum] => 2 dolichyl phosphate[endoplasmic reticulum] + KLMA_30269_G3M9 [endoplasmic reticulum]

9482. KLMA_30269_export sp to cytosol (KLMA_30269_export_sp_to_c)
   KLMA_30269_sp [endoplasmic reticulum] => KLMA 30269 sp [cytoplasm]

9483. KLMA 30269 M9 ERADM sec Sbh1p Sss1p Ssh1p Cdc48p Ubx2p Ufd1p Npl4p complex (KLMA_30269_ERADM_sec_Sbh1p_Sss1p_Ssh1p_Cdc48p_Ubx2p_Ufd1p_Npl4p_complex)
   8 Ubiquitin for Transfer [cytoplasm] + KLMA_30269_M9_misf_G5 [endoplasmic reticulum] => 8 Ubiquitin [cytoplasm] + KLMA 30269 M9 misf G6 [cytoplasm]

9484. KLMA 30269 M9 ERAD sec Dsk2p Rad23p Png1p Uba1p complex (KLMA_30269_ERAD7A_sec_Dsk2p_Rad23p_Png1p_Uba1p_complex)
   KLMA 30269 M9 misf G6 [cytoplasm] => 4 N-acetyl-alpha-D-glucosamine 1-phosphate [cytoplasm] + 14 D-mannose [endoplasmic reticulum] + KLMA 30269 misfolding [cytoplasm]

9485. KLMA 30269 M8 GNG G4 mature GLER COPI formation Arf1p Gea1p Gea2p Rer1p Erd2p Cop1p Sec26p Sec27p Sec21p Ret2p Sec28p Ret3p (KLMA_30269_GLER_COPI_formation_sec_Arf1p_Gea1p_Gea2p_Rer1p_Erd2p_Cop1p_Sec26p_Sec27p_Sec21p_Ret2p_Sec28p_Ret3p_complex)
   2 H2O [cytoplasm] + 2 GTP [cytoplasm] + KLMA 30269 M8 GNG G4 mature[Golgi] [Golgi] => 2 H+ [cytoplasm] + 2 phosphate [cytoplasm] + 2 GDP [cytoplasm] + KLMA 30269 M8 GNG G4 mature COPI G1 [cytoplasm]

9486. KLMA 30269 M8 GNG G4 mature GLER COPI uncoating and fission Rer1p Ret2p Cop1p Sec27p Sec21p Bet1p (KLMA_30269_GLER_COPI_uncoating_and_fission_sec_Rer1p_Ret2p_Cop1p_Sec27p_Sec21p_Bet1p_complex)
   KLMA 30269 M8 GNG G4 mature COPI G1 [cytoplasm] => KLMA_30269_mature [endoplasmic reticulum]

9487. KLMA_30269_M8_GNG_G4_mature_GLER3_final demand (KLMA_30269_GLER3_Final_demand)
   KLMA_30269_mature [endoplasmic reticulum] => KLMA_30269_folding [endoplasmic reticulum membrane]

9488. r_0894_fwd_complex_formation
   KLMA_30269_folding [endoplasmic reticulum membrane] => r 0894 fwd complex [cytoplasm]

9489. r_0894_rvs_complex_formation
   KLMA_30269_folding [endoplasmic reticulum membrane] => r 0894 rvs complex [cytoplasm]

9490. r_0895_fwd_complex_formation
   KLMA_30269_folding [endoplasmic reticulum membrane] => r 0895 fwd complex [cytoplasm]

9491. r_0895_rvs_complex_formation
   KLMA_30269_folding [endoplasmic reticulum membrane] => r 0895 rvs complex [cytoplasm]

9492. KLMA_30274 Signal peptidase (KLMA_30274_co_translation_TC_sec_SPC_complex)
   H2O [cytoplasm] + KLMA 30274 translocate 3 [cytoplasm] => KLMA_30274 [endoplasmic reticulum] + KLMA_30274_sp [endoplasmic reticulum]

9493. KLMA_30274_export sp to cytosol (KLMA_30274_export_sp_to_c)
   KLMA_30274_sp [endoplasmic reticulum] => KLMA 30274 sp [cytoplasm]

9494. KLMA_30274_ERADM_sec_Sbh1p_Sss1p_Ssh1p_Cdc48p_Ubx2p_Ufd1p_Npl4p_complex
   8 Ubiquitin for Transfer [cytoplasm] + KLMA_30274_misf_G5 [endoplasmic reticulum] => 8 Ubiquitin [cytoplasm] + KLMA 30274 misf G6 [cytoplasm]

9495. KLMA 30274 mature GLER COPI formation Arf1p Gea1p Gea2p Rer1p Erd2p Cop1p Sec26p Sec27p Sec21p Ret2p Sec28p Ret3p (KLMA_30274_GLER_COPI_formation_sec_Arf1p_Gea1p_Gea2p_Rer1p_Erd2p_Cop1p_Sec26p_Sec27p_Sec21p_Ret2p_Sec28p_Ret3p_complex)
   2 H2O [cytoplasm] + 2 GTP [cytoplasm] + KLMA 30274 mature[Golgi] [Golgi] => 2 H+ [cytoplasm] + 2 phosphate [cytoplasm] + 2 GDP [cytoplasm] + KLMA 30274 mature COPI G1 [cytoplasm]

9496. KLMA 30274 mature GLER COPI uncoating and fission Rer1p Ret2p Cop1p Sec27p Sec21p Bet1p (KLMA_30274_GLER_COPI_uncoating_and_fission_sec_Rer1p_Ret2p_Cop1p_Sec27p_Sec21p_Bet1p_complex)
   KLMA 30274 mature COPI G1 [cytoplasm] => KLMA_30274_mature [endoplasmic reticulum]

9497. KLMA_30276 Signal peptidase (KLMA_30276_co_translation_TC_sec_SPC_complex)
   H2O [cytoplasm] + KLMA 30276 translocate 3 [cytoplasm] => KLMA_30276 [endoplasmic reticulum] + KLMA_30276_sp [endoplasmic reticulum]

9498. KLMA_30276_ERNG_NG_OSTC_complex ER N-glycosylation (KLMA_30276_ERNG_NG_sec_OSTC_complex)
   Glucose(3)Mannose(9)GlucoseNAc(2)-PP-dolichol [endoplasmic reticulum] + KLMA_30276 [endoplasmic reticulum] => dolichyl phosphate[endoplasmic reticulum] + KLMA_30276_G3M9 [endoplasmic reticulum]

9499. KLMA_30276_export sp to cytosol (KLMA_30276_export_sp_to_c)
   KLMA_30276_sp [endoplasmic reticulum] => KLMA 30276 sp [cytoplasm]

9500. KLMA_30276_M9_Survaliancecplx formation of misfoled protein_Yos9p_Hrd1p_Hrd3p (KLMA_30276_ERADL_sec_Sbh1p_Sss1p_Ssh1p_Cdc48p_Ubx2p_Ufd1p_Npl4p_complex)
   8 Ubiquitin for Transfer [cytoplasm] + KLMA_30276_M9_misf_G5 [endoplasmic reticulum] => 8 Ubiquitin [cytoplasm] + KLMA 30276 M9 misf G6 [cytoplasm]

9501. KLMA 30276 M9 ERAD sec Dsk2p Rad23p Png1p Uba1p complex (KLMA_30276_ERAD7A_sec_Dsk2p_Rad23p_Png1p_Uba1p_complex)
   KLMA 30276 M9 misf G6 [cytoplasm] => 2 N-acetyl-alpha-D-glucosamine 1-phosphate [cytoplasm] + 7 D-mannose [endoplasmic reticulum] + KLMA 30276 misfolding [cytoplasm]

9502. KLMA 30276 M8 GNG G4 mature LDSV Arf1p Sec3p Sec5p Sec6p Sec8p Sec10p Sec15p Exo70p Exo84p Sec4p Chc1p Clc1p (KLMA_30276_LDSV_sec_Arf1p_Sec3p_Sec5p_Sec6p_Sec8p_Sec10p_Sec15p_Exo70p_Exo84p_Sec4p_Chc1p_Clc1p_complex)
   H2O [cytoplasm] + GTP [cytoplasm] + KLMA 30276 M8 GNG G4 mature[Golgi] [Golgi] => H+ [cytoplasm] + phosphate [cytoplasm] + GDP [cytoplasm] + KLMA_30276_folding [cell envelope]

9503. r_1414_6_fwd_complex_formation
   KLMA_30276_folding [cell envelope] => r 1414 6 fwd complex [cytoplasm]

9504. r_1414_6_rvs_complex_formation
   KLMA_30276_folding [cell envelope] => r 1414 6 rvs complex [cytoplasm]

9505. r_1415_16_fwd_complex_formation
   KLMA_30276_folding [cell envelope] => r 1415 16 fwd complex [cytoplasm]

9506. r_1415_16_rvs_complex_formation
   KLMA_30276_folding [cell envelope] => r 1415 16 rvs complex [cytoplasm]

9507. r_1435_16_fwd_complex_formation
   KLMA_30276_folding [cell envelope] => r 1435 16 fwd complex [cytoplasm]

9508. r_1435_16_rvs_complex_formation
   KLMA_30276_folding [cell envelope] => r 1435 16 rvs complex [cytoplasm]

9509. r_1436_16_fwd_complex_formation
   KLMA_30276_folding [cell envelope] => r 1436 16 fwd complex [cytoplasm]

9510. r_1436_16_rvs_complex_formation
   KLMA_30276_folding [cell envelope] => r 1436 16 rvs complex [cytoplasm]

9511. r_1441_16_fwd_complex_formation
   KLMA_30276_folding [cell envelope] => r 1441 16 fwd complex [cytoplasm]

9512. r_1441_16_rvs_complex_formation
   KLMA_30276_folding [cell envelope] => r 1441 16 rvs complex [cytoplasm]

9513. r_1447_7_fwd_complex_formation
   KLMA_30276_folding [cell envelope] => r 1447 7 fwd complex [cytoplasm]

9514. r_1447_7_rvs_complex_formation
   KLMA_30276_folding [cell envelope] => r 1447 7 rvs complex [cytoplasm]

9515. r_1459_19_fwd_complex_formation
   KLMA_30276_folding [cell envelope] => r 1459 19 fwd complex [cytoplasm]

9516. r_1459_19_rvs_complex_formation
   KLMA_30276_folding [cell envelope] => r 1459 19 rvs complex [cytoplasm]

9517. r_1460_23_fwd_complex_formation
   KLMA_30276_folding [cell envelope] => r 1460 23 fwd complex [cytoplasm]

9518. r_1460_23_rvs_complex_formation
   KLMA_30276_folding [cell envelope] => r 1460 23 rvs complex [cytoplasm]

9519. r_1471_19_fwd_complex_formation
   KLMA_30276_folding [cell envelope] => r 1471 19 fwd complex [cytoplasm]

9520. r_1471_19_rvs_complex_formation
   KLMA_30276_folding [cell envelope] => r 1471 19 rvs complex [cytoplasm]

9521. r_1472_19_fwd_complex_formation
   KLMA_30276_folding [cell envelope] => r 1472 19 fwd complex [cytoplasm]

9522. r_1472_19_rvs_complex_formation
   KLMA_30276_folding [cell envelope] => r 1472 19 rvs complex [cytoplasm]

9523. r_1479_16_fwd_complex_formation
   KLMA_30276_folding [cell envelope] => r 1479 16 fwd complex [cytoplasm]

9524. r_1479_16_rvs_complex_formation
   KLMA_30276_folding [cell envelope] => r 1479 16 rvs complex [cytoplasm]

9525. r_1489_16_complex_formation
   KLMA_30276_folding [cell envelope] => r 1489 16 complex [cytoplasm]

9526. r_1490_20_fwd_complex_formation
   KLMA_30276_folding [cell envelope] => r 1490 20 fwd complex [cytoplasm]

9527. r_1490_20_rvs_complex_formation
   KLMA_30276_folding [cell envelope] => r 1490 20 rvs complex [cytoplasm]

9528. r_1492_9_fwd_complex_formation
   KLMA_30276_folding [cell envelope] => r 1492 9 fwd complex [cytoplasm]

9529. r_1492_9_rvs_complex_formation
   KLMA_30276_folding [cell envelope] => r 1492 9 rvs complex [cytoplasm]

9530. r_1493_16_fwd_complex_formation
   KLMA_30276_folding [cell envelope] => r 1493 16 fwd complex [cytoplasm]

9531. r_1493_16_rvs_complex_formation
   KLMA_30276_folding [cell envelope] => r 1493 16 rvs complex [cytoplasm]

9532. r_1494_16_fwd_complex_formation
   KLMA_30276_folding [cell envelope] => r 1494 16 fwd complex [cytoplasm]

9533. r_1494_16_rvs_complex_formation
   KLMA_30276_folding [cell envelope] => r 1494 16 rvs complex [cytoplasm]

9534. r_1584_11_fwd_complex_formation
   KLMA_30276_folding [cell envelope] => r 1584 11 fwd complex [cytoplasm]

9535. r_1584_11_rvs_complex_formation
   KLMA_30276_folding [cell envelope] => r 1584 11 rvs complex [cytoplasm]

9536. r_1643_11_fwd_complex_formation
   KLMA_30276_folding [cell envelope] => r 1643 11 fwd complex [cytoplasm]

9537. r_1643_11_rvs_complex_formation
   KLMA_30276_folding [cell envelope] => r 1643 11 rvs complex [cytoplasm]

9538. r_1644_10_fwd_complex_formation
   KLMA_30276_folding [cell envelope] => r 1644 10 fwd complex [cytoplasm]

9539. r_1644_10_rvs_complex_formation
   KLMA_30276_folding [cell envelope] => r 1644 10 rvs complex [cytoplasm]

9540. r_1658_10_fwd_complex_formation
   KLMA_30276_folding [cell envelope] => r 1658 10 fwd complex [cytoplasm]

9541. r_1658_10_rvs_complex_formation
   KLMA_30276_folding [cell envelope] => r 1658 10 rvs complex [cytoplasm]

9542. r_1661_10_fwd_complex_formation
   KLMA_30276_folding [cell envelope] => r 1661 10 fwd complex [cytoplasm]

9543. r_1661_10_rvs_complex_formation
   KLMA_30276_folding [cell envelope] => r 1661 10 rvs complex [cytoplasm]

9544. r_1666_10_fwd_complex_formation
   KLMA_30276_folding [cell envelope] => r 1666 10 fwd complex [cytoplasm]

9545. r_1666_10_rvs_complex_formation
   KLMA_30276_folding [cell envelope] => r 1666 10 rvs complex [cytoplasm]

9546. KLMA_30281 Signal peptidase (KLMA_30281_co_translation_TC_sec_SPC_complex)
   H2O [cytoplasm] + KLMA 30281 translocate 3 [cytoplasm] => KLMA_30281 [endoplasmic reticulum] + KLMA_30281_sp [endoplasmic reticulum]

9547. KLMA_30281_ERNG_NG_OSTC_complex ER N-glycosylation (KLMA_30281_ERNG_NG_sec_OSTC_complex)
   3 Glucose(3)Mannose(9)GlucoseNAc(2)-PP-dolichol [endoplasmic reticulum] + KLMA_30281 [endoplasmic reticulum] => 3 dolichyl phosphate[endoplasmic reticulum] + KLMA_30281_G3M9 [endoplasmic reticulum]

9548. KLMA_30281_export sp to cytosol (KLMA_30281_export_sp_to_c)
   KLMA_30281_sp [endoplasmic reticulum] => KLMA 30281 sp [cytoplasm]

9549. KLMA_30281_M9_Survaliancecplx formation of misfoled protein_Yos9p_Hrd1p_Hrd3p (KLMA_30281_ERADL_sec_Sbh1p_Sss1p_Ssh1p_Cdc48p_Ubx2p_Ufd1p_Npl4p_complex)
   8 Ubiquitin for Transfer [cytoplasm] + KLMA_30281_M9_misf_G5 [endoplasmic reticulum] => 8 Ubiquitin [cytoplasm] + KLMA 30281 M9 misf G6 [cytoplasm]

9550. KLMA 30281 M9 ERAD sec Dsk2p Rad23p Png1p Uba1p complex (KLMA_30281_ERAD7A_sec_Dsk2p_Rad23p_Png1p_Uba1p_complex)
   KLMA 30281 M9 misf G6 [cytoplasm] => 6 N-acetyl-alpha-D-glucosamine 1-phosphate [cytoplasm] + 21 D-mannose [endoplasmic reticulum] + KLMA 30281 misfolding [cytoplasm]

9551. Importing KLMA_30292 into m (KLMA_30292_importing_m)
   KLMA 30292 peptide [cytoplasm] => KLMA 30292 peptide [mitochondrion]

9552. export KLMA_30292 subunit from m (KLMA_30292_subunit_export_m)
   KLMA 30292 subunit [mitochondrion] => KLMA 30292 subunit [cytoplasm]

9553. Importing KLMA_30300 into n (KLMA_30300_importing_n)
   KLMA 30300 peptide [cytoplasm] => KLMA 30300 peptide [nucleus]

9554. export KLMA_30300 subunit from n (KLMA_30300_subunit_export_n)
   KLMA 30300 subunit [nucleus] => KLMA 30300 subunit [cytoplasm]

9555. KLMA_30302 Signal peptidase (KLMA_30302_co_translation_TC_sec_SPC_complex)
   H2O [cytoplasm] + KLMA 30302 translocate 3 [cytoplasm] => KLMA_30302 [endoplasmic reticulum] + KLMA_30302_sp [endoplasmic reticulum]

9556. KLMA_30302_ERNG_NG_OSTC_complex ER N-glycosylation (KLMA_30302_ERNG_NG_sec_OSTC_complex)
   3 Glucose(3)Mannose(9)GlucoseNAc(2)-PP-dolichol [endoplasmic reticulum] + KLMA_30302 [endoplasmic reticulum] => 3 dolichyl phosphate[endoplasmic reticulum] + KLMA_30302_G3M9 [endoplasmic reticulum]

9557. KLMA_30302_export sp to cytosol (KLMA_30302_export_sp_to_c)
   KLMA_30302_sp [endoplasmic reticulum] => KLMA 30302 sp [cytoplasm]

9558. KLMA 30302 M9 ERADM sec Sbh1p Sss1p Ssh1p Cdc48p Ubx2p Ufd1p Npl4p complex (KLMA_30302_ERADM_sec_Sbh1p_Sss1p_Ssh1p_Cdc48p_Ubx2p_Ufd1p_Npl4p_complex)
   8 Ubiquitin for Transfer [cytoplasm] + KLMA_30302_M9_misf_G5 [endoplasmic reticulum] => 8 Ubiquitin [cytoplasm] + KLMA 30302 M9 misf G6 [cytoplasm]

9559. KLMA 30302 M9 ERAD sec Dsk2p Rad23p Png1p Uba1p complex (KLMA_30302_ERAD7A_sec_Dsk2p_Rad23p_Png1p_Uba1p_complex)
   KLMA 30302 M9 misf G6 [cytoplasm] => 6 N-acetyl-alpha-D-glucosamine 1-phosphate [cytoplasm] + 21 D-mannose [endoplasmic reticulum] + KLMA 30302 misfolding [cytoplasm]

9560. KLMA 30302 M8 GNG G4 mature GLER COPI formation Arf1p Gea1p Gea2p Rer1p Erd2p Cop1p Sec26p Sec27p Sec21p Ret2p Sec28p Ret3p (KLMA_30302_GLER_COPI_formation_sec_Arf1p_Gea1p_Gea2p_Rer1p_Erd2p_Cop1p_Sec26p_Sec27p_Sec21p_Ret2p_Sec28p_Ret3p_complex)
   2 H2O [cytoplasm] + 2 GTP [cytoplasm] + KLMA 30302 M8 GNG G4 mature[Golgi] [Golgi] => 2 H+ [cytoplasm] + 2 phosphate [cytoplasm] + 2 GDP [cytoplasm] + KLMA 30302 M8 GNG G4 mature COPI G1 [cytoplasm]

9561. KLMA 30302 M8 GNG G4 mature GLER COPI uncoating and fission Rer1p Ret2p Cop1p Sec27p Sec21p Bet1p (KLMA_30302_GLER_COPI_uncoating_and_fission_sec_Rer1p_Ret2p_Cop1p_Sec27p_Sec21p_Bet1p_complex)
   KLMA 30302 M8 GNG G4 mature COPI G1 [cytoplasm] => KLMA_30302_mature [endoplasmic reticulum]

9562. KLMA_30302_M8_GNG_G4_mature_GLER3_final demand (KLMA_30302_GLER3_Final_demand)
   KLMA_30302_mature [endoplasmic reticulum] => KLMA_30302_folding [endoplasmic reticulum membrane]

9563. r_0913_complex_formation
   KLMA_30302_folding [endoplasmic reticulum membrane] => r 0913 complex [cytoplasm]

9564. r_1178_fwd_complex_formation
   KLMA_30302_folding [endoplasmic reticulum membrane] => r 1178 fwd complex [cytoplasm]

9565. r_1178_rvs_complex_formation
   KLMA_30302_folding [endoplasmic reticulum membrane] => r 1178 rvs complex [cytoplasm]

9566. KLMA_30305 Signal peptidase (KLMA_30305_co_translation_TC_sec_SPC_complex)
   H2O [cytoplasm] + KLMA 30305 translocate 3 [cytoplasm] => KLMA_30305 [endoplasmic reticulum] + KLMA_30305_sp [endoplasmic reticulum]

9567. KLMA_30305_ERNG_NG_OSTC_complex ER N-glycosylation (KLMA_30305_ERNG_NG_sec_OSTC_complex)
   2 Glucose(3)Mannose(9)GlucoseNAc(2)-PP-dolichol [endoplasmic reticulum] + KLMA_30305 [endoplasmic reticulum] => 2 dolichyl phosphate[endoplasmic reticulum] + KLMA_30305_G3M9 [endoplasmic reticulum]

9568. KLMA_30305_export sp to cytosol (KLMA_30305_export_sp_to_c)
   KLMA_30305_sp [endoplasmic reticulum] => KLMA 30305 sp [cytoplasm]

9569. KLMA_30305_M9_Survaliancecplx formation of misfoled protein_Yos9p_Hrd1p_Hrd3p (KLMA_30305_ERADL_sec_Sbh1p_Sss1p_Ssh1p_Cdc48p_Ubx2p_Ufd1p_Npl4p_complex)
   8 Ubiquitin for Transfer [cytoplasm] + KLMA_30305_M9_misf_G5 [endoplasmic reticulum] => 8 Ubiquitin [cytoplasm] + KLMA 30305 M9 misf G6 [cytoplasm]

9570. KLMA 30305 M9 ERAD sec Dsk2p Rad23p Png1p Uba1p complex (KLMA_30305_ERAD7A_sec_Dsk2p_Rad23p_Png1p_Uba1p_complex)
   KLMA 30305 M9 misf G6 [cytoplasm] => 4 N-acetyl-alpha-D-glucosamine 1-phosphate [cytoplasm] + 14 D-mannose [endoplasmic reticulum] + KLMA 30305 misfolding [cytoplasm]

9571. KLMA 30305 M8 GNG G4 mature LDSV Arf1p Sec3p Sec5p Sec6p Sec8p Sec10p Sec15p Exo70p Exo84p Sec4p Chc1p Clc1p (KLMA_30305_LDSV_sec_Arf1p_Sec3p_Sec5p_Sec6p_Sec8p_Sec10p_Sec15p_Exo70p_Exo84p_Sec4p_Chc1p_Clc1p_complex)
   H2O [cytoplasm] + GTP [cytoplasm] + KLMA 30305 M8 GNG G4 mature[Golgi] [Golgi] => H+ [cytoplasm] + phosphate [cytoplasm] + GDP [cytoplasm] + KLMA_30305_folding [cell envelope]

9572. r_1314_1_fwd_complex_formation
   KLMA_30305_folding [cell envelope] => r 1314 1 fwd complex [cytoplasm]

9573. r_1314_1_rvs_complex_formation
   KLMA_30305_folding [cell envelope] => r 1314 1 rvs complex [cytoplasm]

9574. KLMA_30310_Post_translation_PSTA_sec_BIP_NEFS_complex
   12 ATP [cytoplasm] + 12 H2O [cytoplasm] + KLMA 30310 translocate 3 [cytoplasm] => 12 H+ [cytoplasm] + 12 ADP [cytoplasm] + 12 phosphate [cytoplasm] + KLMA_30310 [endoplasmic reticulum]

9575. KLMA_30310_Survaliancecplx formation of misfoled protein_Yos9p_Hrd1p_Hrd3p (KLMA_30310_ERADL_sec_Sbh1p_Sss1p_Ssh1p_Cdc48p_Ubx2p_Ufd1p_Npl4p_complex)
   8 Ubiquitin for Transfer [cytoplasm] + KLMA_30310_misf_G5 [endoplasmic reticulum] => 8 Ubiquitin [cytoplasm] + KLMA 30310 misf G6 [cytoplasm]

9576. KLMA 30310 mature LDSV Arf1p Sec3p Sec5p Sec6p Sec8p Sec10p Sec15p Exo70p Exo84p Sec4p Chc1p Clc1p (KLMA_30310_LDSV_sec_Arf1p_Sec3p_Sec5p_Sec6p_Sec8p_Sec10p_Sec15p_Exo70p_Exo84p_Sec4p_Chc1p_Clc1p_complex)
   H2O [cytoplasm] + GTP [cytoplasm] + KLMA 30310 mature[Golgi] [Golgi] => H+ [cytoplasm] + phosphate [cytoplasm] + GDP [cytoplasm] + KLMA_30310_folding [cell envelope]

9577. r_1389_4_fwd_complex_formation
   KLMA_30310_folding [cell envelope] => r 1389 4 fwd complex [cytoplasm]

9578. r_1389_4_rvs_complex_formation
   KLMA_30310_folding [cell envelope] => r 1389 4 rvs complex [cytoplasm]

9579. r_1703_3_complex_formation
   KLMA_30310_folding [cell envelope] => r 1703 3 complex [cytoplasm]

9580. Importing KLMA_30312 into m (KLMA_30312_importing_m)
   KLMA 30312 peptide [cytoplasm] => KLMA 30312 peptide [mitochondrion]

9581. export KLMA_30312 subunit from m (KLMA_30312_subunit_export_m)
   KLMA 30312 subunit [mitochondrion] => KLMA 30312 subunit [cytoplasm]

9582. Importing KLMA_30325 into p (KLMA_30325_importing_p)
   KLMA 30325 peptide [cytoplasm] => KLMA 30325 peptide [peroxisome]

9583. export KLMA_30325 subunit from p (KLMA_30325_subunit_export_p)
   KLMA 30325 subunit [peroxisome] => KLMA 30325 subunit [cytoplasm]

9584. KLMA_30327_Post_translation_PSTA_sec_BIP_NEFS_complex
   18 ATP [cytoplasm] + 18 H2O [cytoplasm] + KLMA 30327 translocate 3 [cytoplasm] => 18 H+ [cytoplasm] + 18 ADP [cytoplasm] + 18 phosphate [cytoplasm] + KLMA_30327 [endoplasmic reticulum]

9585. KLMA_30327_ERADM_sec_Sbh1p_Sss1p_Ssh1p_Cdc48p_Ubx2p_Ufd1p_Npl4p_complex
   8 Ubiquitin for Transfer [cytoplasm] + KLMA_30327_misf_G5 [endoplasmic reticulum] => 8 Ubiquitin [cytoplasm] + KLMA 30327 misf G6 [cytoplasm]

9586. KLMA 30327 mature GLER COPI formation Arf1p Gea1p Gea2p Rer1p Erd2p Cop1p Sec26p Sec27p Sec21p Ret2p Sec28p Ret3p (KLMA_30327_GLER_COPI_formation_sec_Arf1p_Gea1p_Gea2p_Rer1p_Erd2p_Cop1p_Sec26p_Sec27p_Sec21p_Ret2p_Sec28p_Ret3p_complex)
   2 H2O [cytoplasm] + 2 GTP [cytoplasm] + KLMA 30327 mature[Golgi] [Golgi] => 2 H+ [cytoplasm] + 2 phosphate [cytoplasm] + 2 GDP [cytoplasm] + KLMA 30327 mature COPI G1 [cytoplasm]

9587. KLMA 30327 mature GLER COPI uncoating and fission Rer1p Ret2p Cop1p Sec27p Sec21p Bet1p (KLMA_30327_GLER_COPI_uncoating_and_fission_sec_Rer1p_Ret2p_Cop1p_Sec27p_Sec21p_Bet1p_complex)
   KLMA 30327 mature COPI G1 [cytoplasm] => KLMA_30327_mature [endoplasmic reticulum]

9588. KLMA_30348_Post_translation_PSTA_sec_BIP_NEFS_complex
   8 ATP [cytoplasm] + 8 H2O [cytoplasm] + KLMA 30348 translocate 3 [cytoplasm] => 8 H+ [cytoplasm] + 8 ADP [cytoplasm] + 8 phosphate [cytoplasm] + KLMA_30348 [endoplasmic reticulum]

9589. KLMA_30348_ERADM_sec_Sbh1p_Sss1p_Ssh1p_Cdc48p_Ubx2p_Ufd1p_Npl4p_complex
   8 Ubiquitin for Transfer [cytoplasm] + KLMA_30348_misf_G5 [endoplasmic reticulum] => 8 Ubiquitin [cytoplasm] + KLMA 30348 misf G6 [cytoplasm]

9590. KLMA 30348 mature GLER COPI formation Arf1p Gea1p Gea2p Rer1p Erd2p Cop1p Sec26p Sec27p Sec21p Ret2p Sec28p Ret3p (KLMA_30348_GLER_COPI_formation_sec_Arf1p_Gea1p_Gea2p_Rer1p_Erd2p_Cop1p_Sec26p_Sec27p_Sec21p_Ret2p_Sec28p_Ret3p_complex)
   2 H2O [cytoplasm] + 2 GTP [cytoplasm] + KLMA 30348 mature[Golgi] [Golgi] => 2 H+ [cytoplasm] + 2 phosphate [cytoplasm] + 2 GDP [cytoplasm] + KLMA 30348 mature COPI G1 [cytoplasm]

9591. KLMA 30348 mature GLER COPI uncoating and fission Rer1p Ret2p Cop1p Sec27p Sec21p Bet1p (KLMA_30348_GLER_COPI_uncoating_and_fission_sec_Rer1p_Ret2p_Cop1p_Sec27p_Sec21p_Bet1p_complex)
   KLMA 30348 mature COPI G1 [cytoplasm] => KLMA_30348_mature [endoplasmic reticulum]

9592. KLMA_30348_mature_GLER3_final demand (KLMA_30348_GLER3_Final_demand)
   KLMA_30348_mature [endoplasmic reticulum] => KLMA_30348_folding [endoplasmic reticulum membrane]

9593. r_1625_1_fwd_complex_formation
   KLMA_30348_folding [endoplasmic reticulum membrane] => r 1625 1 fwd complex [cytoplasm]

9594. r_1625_1_rvs_complex_formation
   KLMA_30348_folding [endoplasmic reticulum membrane] => r 1625 1 rvs complex [cytoplasm]

9595. KLMA_30349 Signal peptidase (KLMA_30349_co_translation_TC_sec_SPC_complex)
   H2O [cytoplasm] + KLMA 30349 translocate 3 [cytoplasm] => KLMA_30349 [endoplasmic reticulum] + KLMA_30349_sp [endoplasmic reticulum]

9596. KLMA_30349_OG_EROG_Pmt2p_Pmt5p_Pmt1p_Pmt6p_Pmt4p_Pmt3p_complex ER O-glycosylation (KLMA_30349_OG_EROG_sec_Pmt2p_Pmt5p_Pmt1p_Pmt6p_Pmt4p_Pmt3p_complex)
   2 dolichyl D-mannosyl phosphate [endoplasmic reticulum] + KLMA_30349 [endoplasmic reticulum] => 2 dolichyl phosphate[endoplasmic reticulum] + KLMA_30349_OG_M1 [endoplasmic reticulum]

9597. KLMA_30349_OG_M1_ERNG_NG_OSTC_complex ER N-glycosylation (KLMA_30349_ERNG_NG_sec_OSTC_complex)
   Glucose(3)Mannose(9)GlucoseNAc(2)-PP-dolichol [endoplasmic reticulum] + KLMA_30349_OG_M1 [endoplasmic reticulum] => dolichyl phosphate[endoplasmic reticulum] + KLMA_30349_OG_M1_G3M9 [endoplasmic reticulum]

9598. KLMA_30349_export sp to cytosol (KLMA_30349_export_sp_to_c)
   KLMA_30349_sp [endoplasmic reticulum] => KLMA 30349 sp [cytoplasm]

9599. KLMA_30349_OG_M1_M9_Survaliancecplx formation of misfoled protein_Yos9p_Hrd1p_Hrd3p (KLMA_30349_ERADL_sec_Sbh1p_Sss1p_Ssh1p_Cdc48p_Ubx2p_Ufd1p_Npl4p_complex)
   8 Ubiquitin for Transfer [cytoplasm] + KLMA_30349_OG_M1_M9_misf_G5 [endoplasmic reticulum] => 8 Ubiquitin [cytoplasm] + KLMA 30349 OG M1 M9 misf G6 [cytoplasm]

9600. KLMA 30349 OG M1 M9 ERAD sec Dsk2p Rad23p Png1p Uba1p complex (KLMA_30349_ERAD7A_sec_Dsk2p_Rad23p_Png1p_Uba1p_complex)
   KLMA 30349 OG M1 M9 misf G6 [cytoplasm] => 2 N-acetyl-alpha-D-glucosamine 1-phosphate [cytoplasm] + 9 D-mannose [endoplasmic reticulum] + KLMA 30349 misfolding [cytoplasm]

9601. KLMA_30352_Post_translation_PSTA_sec_BIP_NEFS_complex
   21 ATP [cytoplasm] + 21 H2O [cytoplasm] + KLMA 30352 translocate 3 [cytoplasm] => 21 H+ [cytoplasm] + 21 ADP [cytoplasm] + 21 phosphate [cytoplasm] + KLMA_30352 [endoplasmic reticulum]

9602. KLMA_30352_Survaliancecplx formation of misfoled protein_Yos9p_Hrd1p_Hrd3p (KLMA_30352_ERADL_sec_Sbh1p_Sss1p_Ssh1p_Cdc48p_Ubx2p_Ufd1p_Npl4p_complex)
   8 Ubiquitin for Transfer [cytoplasm] + KLMA_30352_misf_G5 [endoplasmic reticulum] => 8 Ubiquitin [cytoplasm] + KLMA 30352 misf G6 [cytoplasm]

9603. KLMA 30352 mature LDSV Arf1p Sec3p Sec5p Sec6p Sec8p Sec10p Sec15p Exo70p Exo84p Sec4p Chc1p Clc1p (KLMA_30352_LDSV_sec_Arf1p_Sec3p_Sec5p_Sec6p_Sec8p_Sec10p_Sec15p_Exo70p_Exo84p_Sec4p_Chc1p_Clc1p_complex)
   H2O [cytoplasm] + GTP [cytoplasm] + KLMA 30352 mature[Golgi] [Golgi] => H+ [cytoplasm] + phosphate [cytoplasm] + GDP [cytoplasm] + KLMA_30352_folding [cell envelope]

9604. r_1318_23_complex_formation
   KLMA_30352_folding [cell envelope] => r 1318 23 complex [cytoplasm]

9605. r_1319_23_fwd_complex_formation
   KLMA_30352_folding [cell envelope] => r 1319 23 fwd complex [cytoplasm]

9606. r_1319_23_rvs_complex_formation
   KLMA_30352_folding [cell envelope] => r 1319 23 rvs complex [cytoplasm]

9607. r_1322_13_complex_formation
   KLMA_30352_folding [cell envelope] => r 1322 13 complex [cytoplasm]

9608. r_1327_23_complex_formation
   KLMA_30352_folding [cell envelope] => r 1327 23 complex [cytoplasm]

9609. r_1330_23_complex_formation
   KLMA_30352_folding [cell envelope] => r 1330 23 complex [cytoplasm]

9610. r_1332_18_complex_formation
   KLMA_30352_folding [cell envelope] => r 1332 18 complex [cytoplasm]

9611. r_1340_14_complex_formation
   KLMA_30352_folding [cell envelope] => r 1340 14 complex [cytoplasm]

9612. r_1342_23_complex_formation
   KLMA_30352_folding [cell envelope] => r 1342 23 complex [cytoplasm]

9613. r_1345_17_complex_formation
   KLMA_30352_folding [cell envelope] => r 1345 17 complex [cytoplasm]

9614. r_1354_24_complex_formation
   KLMA_30352_folding [cell envelope] => r 1354 24 complex [cytoplasm]